Path2Models BMID000000142756: Propanoate metabolism
Organism: Streptococcus suis D9
6 reactions and 10 genes.
The model assigns no subsystems; reactions are grouped by the KEGG pathway of their KEGG reaction, so a group may be only a fragment of its pathway. Arrows are two-way because the pipeline did not curate directions.

- CoA + acetoacetyl-CoA(4-) ⇌ 2 acetyl-CoA(4-) in the intracellular. Acetyl-CoA:acetyl-CoA C-acetyltransferase (EC 2.3.1.16, 2.3.1.9), encoded by SSUD9_1649.
- H(+) + malonyl-CoA(5-) + ADP + phosphate ⇌ acetyl-CoA(4-) + ATP + bicarbonate in the intracellular. Acetyl-CoA:carbon-dioxide ligase (ADP-forming) (EC 6.4.1.2), encoded by SSUD9_1803 or SSUD9_1804 or SSUD9_1805 or SSUD9_1807.
- ATP + propionate ⇌ propanoyl phosphate + ADP in the intracellular. ATP:propanoate phosphotransferase (EC 2.7.2.1, 2.7.2.15), encoded by SSUD9_0143.
- CoA + propanoyl phosphate ⇌ propionyl-CoA(4-) + phosphate in the intracellular. propanoyl-CoA:phosphate propanoyltransferase (EC 2.3.1.8, 2.3.1.n10), encoded by SSUD9_1236.
- formate + propionyl-CoA(4-) ⇌ CoA + 2-oxobutanoate in the intracellular. propanoyl-CoA:formate C-propanoyltransferase (EC 2.3.1.54), encoded by SSUD9_0205 or SSUD9_0881.
- H(+) + NADH(2-) + 2-oxobutanoate ⇌ 2-hydroxybutyrate + NAD(+) in the intracellular. 2-Hydroxybutyrate:NAD+ oxidoreductase (EC 1.1.1.27), encoded by SSUD9_1250.